One subsystem of Gut microbiome atlas model msp_0934, a genome-scale metabolic model of Bacteroides salanitronis (metagenomic species pangenome msp_0934): 8 reactions.
The model file names no subsystems; reactions are grouped by the subsystem or pathway that their identifiers have in BiGG, VMH, KEGG or MetaCyc, so a group may be only a fragment of its pathway.

1. UDP-N-acetylmuramoyl-L-alanyl-D-glutamyl-L-lysine:alanyl-D-alanine, EC 6.3.2.10
   ATP + Ala-Ala + UDP-N-acetylmuramoyl-L-alanyl-D-glutamyl-L-lysine => ADP + Phosphate + H+ + UDP-N-acetylmuramoyl-L-alanyl-D-glutamyl-L-lysyl-D-alanyl-D-alanine  (cytosol)

2. UDP-N-acetylmuramoyl-L-alanyl-D-glutamyl-L-lysine:alanyl-D-alanine, EC 6.3.2.10
   ATP + Ala-Ala + UDP-N-acetylmuramoyl-L-alanyl-gamma-D-glutamyl-L-lysine => ADP + Phosphate + H+ + UDPMurAc(oyl-L-Ala-D-gamma-Glu-L-Lys-D-Ala-D-Ala)  (cytosol)

3. UDPMurAc(oyl-L-Ala-D-gamma-Glu-L-Lys-D-Ala-D-Ala):undecaprenyl-, EC 2.7.8.13
   Undecaprenylphosphate + UDPMurAc(oyl-L-Ala-D-gamma-Glu-L-Lys-D-Ala-D-Ala) <=> UMP + MurAc(oyl-L-Ala-D-gamma-Glu-L-Lys-D-Ala-D-Ala)-diphospho- undecaprenol  (cytosol)

4. UDPMurAc(oyl-L-Ala-D-gamma-Glu-L-Lys-D-Ala-D-Ala):undecaprenyl-, EC 2.7.8.13
   Undecaprenylphosphate + UDP-N-acetylmuramoyl-L-alanyl-D-glutamyl-6-carboxy-L-lysyl-D-alanyl- D-alanine <=> UMP + Undecaprenyl-diphospho-N-acetylmuramoyl-L-alanyl-D-glutamyl-meso-2-6-diaminopimeloyl-D-alanyl-D-alanine  (cytosol)

5. UDP-N-acetylglucosamine-N-acetylmuramyl-(pentapeptide)pyrophosphoryl-undecaprenol N-acetylglucosamine transferase, EC 2.4.1.227
   UDP-N-acetylglucosamine + Undecaprenyl-diphospho-N-acetylmuramoyl-L-alanyl-D-glutamyl-meso-2-6-diaminopimeloyl-D-alanyl-D-alanine <=> UDP + Undecaprenyl-diphospho-N-acetylmuramoyl--N-acetylglucosamine-L-ala-D-glu-meso-2-6-diaminopimeloyl-D-ala-D-ala  (cytosol)

6. UDP-N-acetylglucosamine-N-acetylmuramyl-(pentapeptide)pyrophosphoryl-undecaprenol N-acetylglucosamine transferase, EC 2.4.1.227
   UDP-N-acetylglucosamine + MurAc(oyl-L-Ala-D-gamma-Glu-L-Lys-D-Ala-D-Ala)-diphospho- undecaprenol <=> UDP + Undecaprenyl-diphospho-N-acetylmuramoyl-(N-acetylglucosamine)-L-alanyl-gamma-D-glutamyl-L-lysyl-D-alanyl-D-alanine  (cytosol)

7. Undecaprenyl-diphospho-N-acetylmuramoyl-(N-acetylglucosamine)-, EC 6.3.1.2
   ATP + NH3 + Undecaprenyl-diphospho-N-acetylmuramoyl-(N-acetylglucosamine)-L-alanyl-gamma-D-glutamyl-L-lysyl-D-alanyl-D-alanine => ADP + Phosphate + H+ + Undecaprenyl-diphospho-N-acetylmuramoyl-(N-acetylglucosamine)-L-alanyl-D-isoglutaminyl-L-lysyl-D-alanyl-D-alanine  (cytosol)

8. Undecaprenyl-diphosphate phosphohydrolase, EC 3.6.1.27
   H2O + Bactoprenyl diphosphate => Phosphate + H+ + Undecaprenylphosphate  (cytosol)

Subsystem: Peptidoglycan biosynthesis